One subsystem of azospira_genomic (mishakula-group/community_sampling), a genome-scale metabolic model of an organism or community that the file does not name: 75 reactions and 56 genes.
The model file names no subsystems; reactions are grouped by the subsystem or pathway that their identifiers have in BiGG, VMH, KEGG or MetaCyc, so a group may be only a fragment of its pathway.

reaction | equation | compartment | EC | gene rule | PMID
(R)-Pantoate:NADP+ 2-oxidoreductase | NADP0 [oryzae_c] + Pantoate0 [oryzae_c] + 0.01 oryzae_DPR_oryzae_c upper bound [fraction_reaction] <=> H+0 [oryzae_c] + NADPH0 [oryzae_c] + 2-Dehydropantoate0 [oryzae_c] + 0.01 oryzae_DPR_oryzae_c lower bound [fraction_reaction] | several | - | - | -
6,7-Dimethyl-8-(1-D-ribityl)lumazine:6,7-dimethyl-8-(1-D-ribityl)lumazine 2,3-butanediyltransferase | H+0 [oryzae_c] + 2 6-7-Dimethyl-8--1-D-ribityllumazine0 [oryzae_c] + 0.01 oryzae_RBFSb_oryzae_c upper bound [fraction_reaction] => Riboflavin0 [oryzae_c] + 4--1-D-Ribitylamino-5-aminouracil0 [oryzae_c] | several | 2.5.1.9 | - | -
R05223 | Adenosylcobinamide-GDP0 [oryzae_c] + alpha-Ribazole0 [oryzae_c] + 0.01 oryzae_ADOCBLS_oryzae_c upper bound [fraction_reaction] <=> H+0 [oryzae_c] + GMP0 [oryzae_c] + Calomide0 [oryzae_c] + 0.01 oryzae_ADOCBLS_oryzae_c lower bound [fraction_reaction] | several | 2.7.8.26 | - | -
S-Adenosyl-L-methionine:uroporphyrin-III C-methyltransferase | NAD0 [oryzae_c] + Precorrin 20 [oryzae_c] + 0.01 oryzae_SHCHD2_oryzae_c upper bound [fraction_reaction] => 2 H+0 [oryzae_c] + NADH0 [oryzae_c] + Sirohydrochlorin0 [oryzae_c] | several | - | - | -
S-Adenosyl-L-methionine:uroporphyrin-III C-methyltransferase | Fe2+0 [oryzae_c] + Sirohydrochlorin0 [oryzae_c] + 0.01 oryzae_SHCHF_oryzae_c lower bound [fraction_reaction] => 2 H+0 [oryzae_c] + Siroheme [oryzae_c] | several | 4.99.1.4 | - | -
R05221 | ATP0 [oryzae_c] + Adenosyl cobinamide0 [oryzae_c] + 0.01 oryzae_ADOCBIK_oryzae_c upper bound [fraction_reaction] => H+0 [oryzae_c] + ADP0 [oryzae_c] + Adenosyl cobinamide phosphate0 [oryzae_c] | several | 2.7.1.156 | - | -
Pyridoxal 5-phosphate synthase | L-Glutamine0 [oryzae_c] + Glyceraldehyde3-phosphate0 [oryzae_c] + D-Ribulose5-phosphate0 [oryzae_c] + 0.01 oryzae_PYDXS_oryzae_c upper bound [fraction_reaction] => 3 H2O0 [oryzae_c] + Phosphate0 [oryzae_c] + H+0 [oryzae_c] + L-Glutamate0 [oryzae_c] + Pyridoxal phosphate [oryzae_c] | several | 4.3.3.6 | - | -
R04594 | H2O0 [oryzae_c] + alpha-Ribazole 5'-phosphate0 [oryzae_c] + 0.01 oryzae_RZ5PP_oryzae_c upper bound [fraction_reaction] => Phosphate0 [oryzae_c] + alpha-Ribazole0 [oryzae_c] | several | 3.1.3.73 | - | -
chorismate pyruvate-lyase (4-hydroxybenzoate-forming) | Chorismate0 [oryzae_c] + 0.01 oryzae_CHRPL_oryzae_c lower bound [fraction_reaction] => Pyruvate0 [oryzae_c] + 4-Hydroxybenzoate0 [oryzae_c] | several | 4.1.3.40 | - | -
5-aminolevulinate hydro-lyase (adding 5-aminolevulinate and cyclizing; porphobilinogen-forming) | 2 5-Aminolevulinate0 [agri_c] + 0.01 agri_rxn00029_agri_c0_agri_c upper bound [fraction_reaction] => Porphobilinogen0 [agri_c] + 2 H2O0 [agri_c] + H+0 [agri_c] | several | 4.2.1.24 | agri_NZ_CP026363_1_4054432_4053542 | -
porphobilinogen:(4-[2-carboxyethyl]-3-[carboxymethyl]pyrrol-2-yl)methyltransferase (hydrolysing) | 0.01 agri_rxn00060_agri_c0_agri_c upper bound [fraction_reaction] + H2O0 [agri_c] + 4 Porphobilinogen0 [agri_c] => 4 NH30 [agri_c] + Hydroxymethylbilane0 [agri_c] | several | 2.5.1.61, 4.3.1.8 | agri_NZ_CP026363_1_4056223_4055300 | -
Hydroxymethylbilane hydro-lyase(cyclizing) | 0.01 agri_rxn02264_agri_c0_agri_c upper bound [fraction_reaction] + Hydroxymethylbilane0 [agri_c] <=> UroporphyrinogenIII0 [agri_c] + 0.01 agri_rxn02264_agri_c0_agri_c lower bound [fraction_reaction] + H2O0 [agri_c] | several | 4.2.1.75 | agri_NZ_CP026363_1_1939940_1941361 | -
NAD+ phosphohydrolase | 0.01 agri_rxn00076_agri_c0_agri_c upper bound [fraction_reaction] + H2O0 [agri_c] + NAD0 [agri_c] => AMP0 [agri_c] + Nicotinamide ribonucleotide0 [agri_c] + 2 H+0 [agri_c] | several | 3.6.1.23, 3.6.1.9, 3.6.1.19 | agri_NZ_CP026363_1_435264_434512 | -
6,7-Dimethyl-8-(1-D-ribityl)lumazine:6,7-dimethyl-8-(1-D-ribityl)lumazine 2,3-butanediyltransferase | 2 6-7-Dimethyl-8--1-D-ribityllumazine0 [agri_c] + 0.01 agri_rxn00048_agri_c0_agri_c upper bound [fraction_reaction] + H+0 [agri_c] => Riboflavin0 [agri_c] + 4--1-D-Ribitylamino-5-aminouracil0 [agri_c] | several | 2.5.1.9 | agri_NZ_CP026363_1_1485910_1486575 | -
ATP:riboflavin 5'-phosphotransferase | 0.01 agri_rxn00392_agri_c0_agri_c upper bound [fraction_reaction] + Riboflavin0 [agri_c] + ATP0 [agri_c] => H+0 [agri_c] + ADP0 [agri_c] + FMN0 [agri_c] | several | 2.7.1.26 | agri_NZ_CP026363_1_2683262_2684191 | -
ATP:thiamin-phosphate phosphotransferase | 0.01 agri_rxn00438_agri_c0_agri_c upper bound [fraction_reaction] + H+0 [agri_c] + ATP0 [agri_c] + Thiamine phosphate0 [agri_c] => TPP0 [agri_c] + ADP0 [agri_c] | several | 2.7.4.16 | agri_NZ_CP026363_1_5321423_5320422 | -
Thiamin diphosphate phosphohydrolase | 0.01 agri_rxn00436_agri_c0_agri_c upper bound [fraction_reaction] + H2O0 [agri_c] + TPP0 [agri_c] => Thiamine phosphate0 [agri_c] + Phosphate0 [agri_c] + 2 H+0 [agri_c] | several | 3.6.1.15 | agri_NZ_CP026363_1_4848932_4848417 | -
5,6,7,8-tetrahydrofolate:NADP+ oxidoreductase | 0.01 agri_rxn00686_agri_c0_agri_c upper bound [fraction_reaction] + NADP0 [agri_c] + Tetrahydrofolate0 [agri_c] <=> 0.01 agri_rxn00686_agri_c0_agri_c lower bound [fraction_reaction] + H+0 [agri_c] + NADPH0 [agri_c] + Dihydrofolate0 [agri_c] | several | 1.5.1.3, 1.5.1.4 | agri_NZ_CP026363_1_494012_495313 | -
GPPSYN-RXN | 0.01 agri_rxn01213_agri_c0_agri_c upper bound [fraction_reaction] + Isopentenyldiphosphate0 [agri_c] + DMAPP0 [agri_c] <=> Geranyldiphosphate0 [agri_c] + 0.01 agri_rxn01213_agri_c0_agri_c lower bound [fraction_reaction] + PPi0 [agri_c] + H+0 [agri_c] | several | 2.5.1.1 | agri_NZ_CP026363_1_3554687_3553803 | -
D-erythrose 4-phosphate:NAD+ oxidoreductase | 0.01 agri_rxn01331_agri_c0_agri_c upper bound [fraction_reaction] + H2O0 [agri_c] + NAD0 [agri_c] + D-Erythrose4-phosphate0 [agri_c] <=> 4-Phosphoerythronate0 [agri_c] + 0.01 agri_rxn01331_agri_c0_agri_c lower bound [fraction_reaction] + 2 H+0 [agri_c] + NADH0 [agri_c] | several | 1.2.1.72 | agri_NZ_CP026363_1_1175921_1176925 or agri_NZ_CP026363_1_4474465_4473473 | -
S-adenosyl-L-methionine:uroporphyrin-III C-methyltransferase | 0.01 agri_rxn02287_agri_c0_agri_c upper bound [fraction_reaction] + 2 S-Adenosyl-L-methionine0 [agri_c] + UroporphyrinogenIII0 [agri_c] <=> Precorrin 20 [agri_c] + 0.01 agri_rxn02287_agri_c0_agri_c lower bound [fraction_reaction] + H+0 [agri_c] + 2 S-Adenosyl-homocysteine0 [agri_c] | several | 2.1.1.107 | agri_NZ_CP026363_1_1939940_1941361 | -
S-adenosyl-L-methionine:cobalt-precorrin-5B (C1)-methyltransferase | 0.01 agri_rxn07587_agri_c0_agri_c upper bound [fraction_reaction] + S-Adenosyl-L-methionine0 [agri_c] + Cobalt-precorrin 5B0 [agri_c] <=> Cobalt-precorrin 60 [agri_c] + 0.01 agri_rxn07587_agri_c0_agri_c lower bound [fraction_reaction] + S-Adenosyl-homocysteine0 [agri_c] | several | 2.1.1.195 | agri_NZ_CP026363_1_4636741_4635863 | -
R05809 | 0.01 agri_rxn04047_agri_c0_agri_c upper bound [fraction_reaction] + S-Adenosyl-L-methionine0 [agri_c] + Cobalt-precorrin 30 [agri_c] <=> Cobalt-precorrin 40 [agri_c] + 0.01 agri_rxn04047_agri_c0_agri_c lower bound [fraction_reaction] + S-Adenosyl-homocysteine0 [agri_c] | several | 2.1.1.131 | - | -
S-Adenosyl-L-methionine:uroporphyrin-III C-methyltransferase | 0.01 agri_rxn02774_agri_c0_agri_c upper bound [fraction_reaction] + NAD0 [agri_c] + Precorrin 20 [agri_c] => 2 H+0 [agri_c] + NADH0 [agri_c] + Sirohydrochlorin0 [agri_c] | several | 1.3.1.76 | - | -
Uroporphyrinogen-III carboxy-lyase | 0.01 agri_rxn02288_agri_c0_agri_c upper bound [fraction_reaction] + 4 H+0 [agri_c] + UroporphyrinogenIII0 [agri_c] => CoproporphyrinogenIII0 [agri_c] + 4 CO20 [agri_c] | several | 4.1.1.37 | agri_NZ_CP026363_1_4045569_4044559 | -
7,8-Diaminononanoate:carbon-dioxide cyclo-ligase | 7-8-Diaminononanoate0 [agri_c] + 0.01 agri_rxn02277_agri_c0_agri_c upper bound [fraction_reaction] + CO20 [agri_c] + ATP0 [agri_c] => Dethiobiotin0 [agri_c] + Phosphate0 [agri_c] + 3 H+0 [agri_c] + ADP0 [agri_c] | several | 6.3.3.3 | - | -
6-Carboxyhexanoyl-CoA:L-alanine C-carboxyhexanoyltransferase (decarboxylating) | Pimeloyl-CoA0 [agri_c] + 0.01 agri_rxn02297_agri_c0_agri_c upper bound [fraction_reaction] + H+0 [agri_c] + L-Alanine0 [agri_c] => 8-Amino-7-oxononanoate0 [agri_c] + CO20 [agri_c] + CoA0 [agri_c] | several | 2.3.1.47 | agri_NZ_CP026363_1_1001490_1002638 or agri_NZ_CP026363_1_3298817_3297714 | -
S-Adenosyl-L-methionine:8-amino-7-oxononanoate aminotransferase | 0.01 agri_rxn02312_agri_c0_agri_c upper bound [fraction_reaction] + S-Adenosyl-L-methionine0 [agri_c] + 8-Amino-7-oxononanoate0 [agri_c] <=> S-Adenosyl-4-methylthio-2-oxobutanoate0 [agri_c] + 0.01 agri_rxn02312_agri_c0_agri_c lower bound [fraction_reaction] + 7-8-Diaminononanoate0 [agri_c] | several | 2.6.1.62 | agri_NZ_CP026363_1_998403_999608 | -
N-[(R)-4'-Phosphopantothenoyl]-L-cysteine carboxy-lyase | (R)-4'-Phosphopantothenoyl-Lysteine0 [agri_c] + 0.01 agri_rxn02341_agri_c0_agri_c upper bound [fraction_reaction] + H+0 [agri_c] => CO20 [agri_c] + Phosphopantetheine0 [agri_c] | several | 4.1.1.36 | agri_NZ_CP026363_1_2481593_2482795 | -
Nicotinate-nucleotide:pyrophosphate phosphoribosyltransferase (carboxylating) | Quinolinate0 [agri_c] + 0.01 agri_rxn02402_agri_c0_agri_c lower bound [fraction_reaction] + H+0 [agri_c] + PRPP0 [agri_c] => PPi0 [agri_c] + CO20 [agri_c] + Nicotinate ribonucleotide0 [agri_c] | several | 2.4.2.19 | agri_NZ_CP026363_1_404110_403298 | -
Nicotinate-nucleotide:dimethylbenzimidazole phospho-D-ribosyltransferase | Dimethylbenzimidazole0 [agri_c] + 0.01 agri_rxn02897_agri_c0_agri_c upper bound [fraction_reaction] + Nicotinate ribonucleotide0 [agri_c] <=> alpha-Ribazole 5'-phosphate0 [agri_c] + 0.01 agri_rxn02897_agri_c0_agri_c lower bound [fraction_reaction] + H+0 [agri_c] + Niacin0 [agri_c] | several | 2.4.2.21 | agri_NZ_CP026363_1_4629088_4628048 | -
R04594 | 0.01 agri_rxn03150_agri_c0_agri_c upper bound [fraction_reaction] + H2O0 [agri_c] + alpha-Ribazole 5'-phosphate0 [agri_c] => alpha-Ribazole0 [agri_c] + Phosphate0 [agri_c] | several | 3.1.3.73 | - | -
O-Phospho-4-hydroxy-L-threonine phospho-lyase (adding water) | 4-(Phosphonooxy)-threonine0 [agri_c] + 0.01 agri_rxn03446_agri_c0_agri_c upper bound [fraction_reaction] + H2O0 [agri_c] <=> 4-Hydroxy-L-threonine0 [agri_c] + 0.01 agri_rxn03446_agri_c0_agri_c lower bound [fraction_reaction] + Phosphate0 [agri_c] | several | 4.2.3.1 | agri_NZ_CP026363_1_4004486_4003518 | -
R05223 | Adenosylcobinamide-GDP0 [agri_c] + 0.01 agri_rxn03538_agri_c0_agri_c upper bound [fraction_reaction] + alpha-Ribazole0 [agri_c] <=> Calomide0 [agri_c] + 0.01 agri_rxn03538_agri_c0_agri_c lower bound [fraction_reaction] + H+0 [agri_c] + GMP0 [agri_c] | several | 2.7.8.26 | agri_NZ_CP026363_1_4643633_4642899 | -
5-amino-6-(5-phosphoribitylamino)uracil:NADP+ 1'-oxidoreductase | 5-Amino-6--5-phosphoribitylaminouracil0 [agri_c] + 0.01 agri_rxn02474_agri_c0_agri_c upper bound [fraction_reaction] + NADP0 [agri_c] <=> 5-Amino-6--5-phosphoribosylaminouracil0 [agri_c] + 0.01 agri_rxn02474_agri_c0_agri_c lower bound [fraction_reaction] + H+0 [agri_c] + NADPH0 [agri_c] | several | 1.1.1.193 | agri_NZ_CP026363_1_1484702_1485784 | -
2,5-Diamino-6-hydroxy-4-(5-phosphoribosylamino)-pyrimidine 2-aminohydrolase | 0.01 agri_rxn02475_agri_c0_agri_c upper bound [fraction_reaction] + H2O0 [agri_c] + H+0 [agri_c] + 2,5-Diamino-6-(5'-phosphoribosylamino)-4-pyrimidineone0 [agri_c] => NH30 [agri_c] + 5-Amino-6--5-phosphoribosylaminouracil0 [agri_c] | several | 3.5.4.26 | agri_NZ_CP026363_1_1484702_1485784 | -
deamido-NAD+:ammonia ligase (AMP-forming) | Deamido-NAD0 [agri_c] + 0.01 agri_rxn00138_agri_c0_agri_c upper bound [fraction_reaction] + NH30 [agri_c] + ATP0 [agri_c] => PPi0 [agri_c] + 2 H+0 [agri_c] + NAD0 [agri_c] + AMP0 [agri_c] | several | 6.3.1.5 | - | -
1-Deoxy-D-xylulose-5-phosphate pyruvate-lyase (carboxylating) | 0.01 agri_rxn03909_agri_c0_agri_c upper bound [fraction_reaction] + H+0 [agri_c] + Pyruvate0 [agri_c] + Glyceraldehyde3-phosphate0 [agri_c] => 1-deoxy-D-xylulose5-phosphate0 [agri_c] + CO20 [agri_c] | several | 2.2.1.7, 4.1.3.37 | agri_NZ_CP026363_1_3551796_3549937 | -
1-Deoxy-D-xylulose-5-phosphate isomeroreductase | 0.01 agri_rxn03958_agri_c0_agri_c upper bound [fraction_reaction] + NADP0 [agri_c] + 2-C-methyl-D-erythritol4-phosphate0 [agri_c] <=> 0.01 agri_rxn03958_agri_c0_agri_c lower bound [fraction_reaction] + H+0 [agri_c] + NADPH0 [agri_c] + 1-deoxy-D-xylulose5-phosphate0 [agri_c] | several | 1.1.1.267 | agri_NZ_CP026363_1_2665965_2667095 | -
L-glutamate-semialdehyde: NADP+ oxidoreductase(L-glutamyl-tRNA(Glu)-forming) | L-Glutamyl-tRNA-Glu0 [agri_c] + 0.01 agri_rxn06591_agri_c0_agri_c upper bound [fraction_reaction] + H+0 [agri_c] + NADPH0 [agri_c] => tRNA-Glu0 [agri_c] + NADP0 [agri_c] + L-Glutamate1-semialdehyde0 [agri_c] | several | 1.2.1.70 | agri_NZ_CP026363_1_4058499_4057171 | -
(S)-4-Amino-5-oxopentanoate 4,5-aminomutase | 0.01 agri_rxn01629_agri_c0_agri_c upper bound [fraction_reaction] + 5-Aminolevulinate0 [agri_c] <=> L-Glutamate1-semialdehyde0 [agri_c] + 0.01 agri_rxn01629_agri_c0_agri_c lower bound [fraction_reaction] | several | 5.4.3.8 | agri_NZ_CP026363_1_4053510_4052242 or agri_NZ_CP026363_1_4838934_4840220 | -
NADP+ 2'-phosphohydrolase | 0.01 agri_rxn00088_agri_c0_agri_c upper bound [fraction_reaction] + H2O0 [agri_c] + NADP0 [agri_c] => Phosphate0 [agri_c] + NAD0 [agri_c] | several | 3.1.3.2 | agri_NZ_CP026363_1_1434266_1433400 | -
ATP:NAD+ 2'-phosphotransferase | 0.01 agri_rxn00077_agri_c0_agri_c upper bound [fraction_reaction] + ATP0 [agri_c] + NAD0 [agri_c] => NADP0 [agri_c] + H+0 [agri_c] + ADP0 [agri_c] | several | 2.7.1.23 | agri_NZ_CP026363_1_3548972_3548139 | -
(R)-Pantoate:NADP+ 2-oxidoreductase | 0.01 agri_rxn01790_agri_c0_agri_c upper bound [fraction_reaction] + NADP0 [agri_c] + Pantoate0 [agri_c] <=> 0.01 agri_rxn01790_agri_c0_agri_c lower bound [fraction_reaction] + H+0 [agri_c] + NADPH0 [agri_c] + 2-Dehydropantoate0 [agri_c] | several | - | - | -
5,10-Methylenetetrahydrofolate:3-methyl-2-oxobutanoate hydroxymethyltransferase | 0.01 agri_rxn00912_agri_c0_agri_c upper bound [fraction_reaction] + H2O0 [agri_c] + 5-10-Methylenetetrahydrofolate0 [agri_c] + 3-Methyl-2-oxobutanoate0 [agri_c] <=> 0.01 agri_rxn00912_agri_c0_agri_c lower bound [fraction_reaction] + Tetrahydrofolate0 [agri_c] + 2-Dehydropantoate0 [agri_c] | several | 2.1.2.11 | agri_NZ_CP026363_1_3401100_3400282 | -
L-glutamate:tRNA(Glu) ligase (AMP-forming) | 0.01 agri_rxn06937_agri_c0_agri_c upper bound [fraction_reaction] + ATP0 [agri_c] + L-Glutamate0 [agri_c] + tRNA-Glu0 [agri_c] => PPi0 [agri_c] + H+0 [agri_c] + AMP0 [agri_c] + L-Glutamyl-tRNA-Glu0 [agri_c] | several | 6.1.1.17 | agri_NZ_CP026363_1_315390_313939 | -
R05222 | 0.01 agri_rxn03537_agri_c0_agri_c upper bound [fraction_reaction] + GTP0 [agri_c] + Adenosyl cobinamide phosphate0 [agri_c] <=> 0.01 agri_rxn03537_agri_c0_agri_c lower bound [fraction_reaction] + PPi0 [agri_c] + Adenosylcobinamide-GDP0 [agri_c] | several | 2.7.7.62 | - | -
nicotinic acid mononucleotide pyrophosphorylase | 0.01 agri_rxn08981_agri_c0_agri_c upper bound [fraction_reaction] + H2O0 [agri_c] + ATP0 [agri_c] + PRPP0 [agri_c] + Niacin0 [agri_c] => PPi0 [agri_c] + Phosphate0 [agri_c] + H+0 [agri_c] + ADP0 [agri_c] + Nicotinate ribonucleotide0 [agri_c] | several | 6.3.4.21, 2.4.2.11 | agri_NZ_CP026363_1_4982529_4981114 | -
S-Adenosyl-L-methionine:uroporphyrin-III C-methyltransferase | Sirohydrochlorin0 [agri_c] + 0.01 agri_rxn02056_agri_c0_agri_c lower bound [fraction_reaction] + Fe2+0 [agri_c] => Siroheme0 [agri_c] + 2 H+0 [agri_c] | several | 4.99.1.4 | agri_NZ_CP026363_1_4639413_4638604 | -
Nicotinamide-D-ribonucleotide amidohydrolase | 0.01 agri_rxn01669_agri_c0_agri_c upper bound [fraction_reaction] + H2O0 [agri_c] + Nicotinamide ribonucleotide0 [agri_c] => NH30 [agri_c] + Nicotinate ribonucleotide0 [agri_c] | several | 3.5.1.42 | - | -
guanosine-3',5'-bis(diphosphate) 3'-diphosphohydrolase | Guanosine 3',5'-bis(diphosphate)0 [agri_c] + 0.01 agri_rxn00242_agri_c0_agri_c upper bound [fraction_reaction] + H2O0 [agri_c] => PPi0 [agri_c] + GDP0 [agri_c] | several | 3.1.7.2 | agri_NZ_CP026363_1_3976475_3974376 | -
GDPPYPHOSKIN-RXN.c | 0.01 agri_rxn08598_agri_c0_agri_c upper bound [fraction_reaction] + ATP0 [agri_c] + GDP0 [agri_c] => 2 H+0 [agri_c] + AMP0 [agri_c] + Guanosine 3',5'-bis(diphosphate)0 [agri_c] | several | 2.7.6.5 | agri_NZ_CP026363_1_1866049_1866654 or agri_NZ_CP026363_1_3976475_3974376 | -
GTP 7,8-8,9-dihydrolase | 0.01 agri_rxn00299_agri_c0_agri_c upper bound [fraction_reaction] + H2O0 [agri_c] + GTP0 [agri_c] => 7,8-Dihydroneopterin 3'-triphosphate0 [agri_c] + 2 H+0 [agri_c] + Formate0 [agri_c] | several | 3.5.4.16 | agri_NZ_CP026363_1_3439906_3439349 | -
GTP 7,8-8,9-dihydrolase (diphosphate-forming) | 0.01 agri_rxn00300_agri_c0_agri_c upper bound [fraction_reaction] + 3 H2O0 [agri_c] + GTP0 [agri_c] => 2,5-Diamino-6-(5'-phosphoribosylamino)-4-pyrimidineone0 [agri_c] + PPi0 [agri_c] + 3 H+0 [agri_c] + Formate0 [agri_c] | several | 3.5.4.25 | agri_NZ_CP026363_1_1486600_1487784 | -
ATP:dephospho-CoA 3'-phosphotransferase | Dephospho-CoA0 [agri_c] + 0.01 agri_rxn00100_agri_c0_agri_c upper bound [fraction_reaction] + ATP0 [agri_c] => CoA0 [agri_c] + H+0 [agri_c] + ADP0 [agri_c] | several | 2.7.1.24 | agri_NZ_CP026363_1_4475807_4475223 | -
ATP:pyridoxal 5'-phosphotransferase | Pyridoxal0 [agri_c] + 0.01 agri_rxn00124_agri_c0_agri_c upper bound [fraction_reaction] + ATP0 [agri_c] => Pyridoxal phosphate0 [agri_c] + H+0 [agri_c] + ADP0 [agri_c] | several | 2.7.1.35 | agri_NZ_CP026363_1_2301857_2301048 | -
ATP:GTP 3'-diphosphotransferase | 0.01 agri_rxn00303_agri_c0_agri_c upper bound [fraction_reaction] + ATP0 [agri_c] + GTP0 [agri_c] => Guanosine 5'-triphosphate,3'-diphosphate0 [agri_c] + 2 H+0 [agri_c] + AMP0 [agri_c] | several | 2.7.6.5 | agri_NZ_CP026363_1_1866049_1866654 or agri_NZ_CP026363_1_3976475_3974376 | -
L-aspartate:oxygen oxidoreductase | 0.01 agri_rxn00338_agri_c0_agri_c upper bound [fraction_reaction] + O20 [agri_c] + L-Aspartate0 [agri_c] => Iminoaspartate0 [agri_c] + H+0 [agri_c] + H2O20 [agri_c] | several | 1.4.3.16 | agri_NZ_CP026363_1_405680_404202 | -
glycerone phosphate:iminosuccinate alkyltransferase (cyclizing) | 0.01 agri_rxn02988_agri_c0_agri_c lower bound [fraction_reaction] + Iminoaspartate0 [agri_c] + Glycerone-phosphate0 [agri_c] => 2 H2O0 [agri_c] + Phosphate0 [agri_c] + Quinolinate0 [agri_c] | several | 2.5.1.72 | agri_NZ_CP026363_1_411043_410156 | -
chorismate:L-glutamine aminotransferase | 0.01 agri_rxn01257_agri_c0_agri_c upper bound [fraction_reaction] + L-Glutamine0 [agri_c] + Chorismate0 [agri_c] <=> ADC0 [agri_c] + 0.01 agri_rxn01257_agri_c0_agri_c lower bound [fraction_reaction] + L-Glutamate0 [agri_c] | several | 2.6.1.85, 6.3.5.8 | (agri_NZ_CP026363_1_3427568_3426132 or agri_NZ_CP026363_1_358126_356786) and agri_NZ_CP026363_1_356753_356193 | -
4-amino-4-deoxychorismate pyruvate-lyase | 0.01 agri_rxn03841_agri_c0_agri_c upper bound [fraction_reaction] + ADC0 [agri_c] => H+0 [agri_c] + Pyruvate0 [agri_c] + ABEE0 [agri_c] | several | 4.1.3.38 | agri_NZ_CP026363_1_341062_340232 | -
(R)-Pantoate:beta-alanine ligase (AMP-forming) | Pantoate0 [agri_c] + 0.01 agri_rxn01791_agri_c0_agri_c upper bound [fraction_reaction] + ATP0 [agri_c] + beta-Alanine0 [agri_c] => PAN0 [agri_c] + PPi0 [agri_c] + 2 H+0 [agri_c] + AMP0 [agri_c] | several | 6.3.2.1 | agri_NZ_CP026363_1_3400252_3399416 | -
ATP:pantothenate 4'-phosphotransferase | 0.01 agri_rxn12510_agri_c0_agri_c upper bound [fraction_reaction] + ATP0 [agri_c] + PAN0 [agri_c] => H+0 [agri_c] + ADP0 [agri_c] + 4-phosphopantothenate0 [agri_c] | several | 2.7.1.33 | agri_NZ_CP026363_1_403267_402506 or agri_NZ_CP026363_1_4606546_4605620 | -
(R)-4'-Phosphopantothenate:L-cysteine ligase | 4-phosphopantothenate0 [agri_c] + 0.01 agri_rxn09177_agri_c0_agri_c upper bound [fraction_reaction] + CTP0 [agri_c] + L-Cysteine0 [agri_c] => PPi0 [agri_c] + 2 H+0 [agri_c] + CMP0 [agri_c] + (R)-4'-Phosphopantothenoyl-Lysteine0 [agri_c] | several | 6.3.2.5 | agri_NZ_CP026363_1_2481593_2482795 | -
(1R,6R)-6-hydroxy-2-succinylcyclohexa-2,4-diene-1-carboxylate hydrolyase (2-succinylbenzoate-forming) | SHCHC0 [agri_c] + 0.01 agri_rxn02832_agri_c0_agri_c lower bound [fraction_reaction] => Succinylbenzoate0 [agri_c] + H2O0 [agri_c] | several | 4.2.1.113 | agri_NZ_CP026363_1_148081_149166 or agri_NZ_CP026363_1_2077007_2078095 | -
ATP:4-methyl-5-(2-hydroxyethyl)-thiazole 2-phosphotransferase | 0.01 agri_rxn03075_agri_c0_agri_c upper bound [fraction_reaction] + ATP0 [agri_c] + 4-Methyl-5--2-hydroxyethyl-thiazole0 [agri_c] => H+0 [agri_c] + ADP0 [agri_c] + 4-Methyl-5--2-phosphoethyl-thiazole0 [agri_c] | several | 2.7.1.50 | agri_NZ_CP026363_1_2285107_2285910 | -
2-methyl-4-amino-5-hydroxymethylpyrimidine-diphosphate:4-methyl-5-(2-phosphoethyl)-thiazole 2-methyl-4-aminopyridine-5-methenyltransferase | 4-Methyl-5--2-phosphoethyl-thiazole0 [agri_c] + 4-Amino-2-methyl-5-diphosphomethylpyrimidine0 [agri_c] + 0.01 agri_rxn02305_agri_c0_agri_c upper bound [fraction_reaction] => PPi0 [agri_c] + Thiamine phosphate0 [agri_c] | several | 2.5.1.3 | - | -
ATP:4-(Cytidine 5'-diphospho)-2-C-methyl-D-erythritol 2-phosphotransferase | 0.01 agri_rxn03908_agri_c0_agri_c upper bound [fraction_reaction] + ATP0 [agri_c] + 4-ytidine5-diphospho-2-C-methyl-D-erythritol0 [agri_c] => 2-phospho-4-ytidine5-diphospho-2-C-methyl-D-erythritol0 [agri_c] + H+0 [agri_c] + ADP0 [agri_c] | several | 2.7.1.148 | agri_NZ_CP026363_1_451404_450547 | -
Cobalt-precorrin-2 C(20)-methyltransferase | 0.01 agri_rxn04046_agri_c0_agri_c upper bound [fraction_reaction] + S-Adenosyl-L-methionine0 [agri_c] + Cobalt-precorrin 20 [agri_c] => Cobalt-precorrin 30 [agri_c] + H+0 [agri_c] + S-Adenosyl-homocysteine0 [agri_c] | several | 2.1.1.151 | - | -
D-ribulose 5-phosphate formate-lyase (L-3,4-dihydroxybutan-2-one 4-phosphate-forming) | 0.01 agri_rxn05040_agri_c0_agri_c upper bound [fraction_reaction] + D-Ribulose5-phosphate0 [agri_c] => H+0 [agri_c] + Formate0 [agri_c] + 3-4-dihydroxy-2-butanone4-phosphate0 [agri_c] | several | 4.1.99.12 | agri_NZ_CP026363_1_1486600_1487784 | -
Pyridoxal 5-phosphate synthase | 0.01 agri_rxn05144_agri_c0_agri_c upper bound [fraction_reaction] + L-Glutamine0 [agri_c] + Glyceraldehyde3-phosphate0 [agri_c] + D-Ribulose5-phosphate0 [agri_c] => 3 H2O0 [agri_c] + Phosphate0 [agri_c] + H+0 [agri_c] + L-Glutamate0 [agri_c] + Pyridoxal phosphate0 [agri_c] | several | 4.3.3.6 | agri_NZ_CP026363_1_513758_513186 and agri_NZ_CP026363_1_514653_513772 | -
ATP:lipoate adenylyltransferase | Lipoate0 [agri_c] + 0.01 agri_rxn07584_agri_c0_agri_c upper bound [fraction_reaction] + ATP0 [agri_c] => Lipoyl-AMP0 [agri_c] + PPi0 [agri_c] | several | 6.3.1.20, 2.7.7.63 | agri_NZ_CP026363_1_1604203_1605186 | -
gamma-L-glutamyl-L-cysteine:glycine ligase (ADP-forming) | gamma-Glutamylcysteine0 [agri_c] + 0.01 agri_rxn00351_agri_c0_agri_c upper bound [fraction_reaction] + ATP0 [agri_c] + Glycine0 [agri_c] => Phosphate0 [agri_c] + H+0 [agri_c] + ADP0 [agri_c] + GSH0 [agri_c] | several | 6.3.2.3 | - | -
R05221 | 0.01 agri_rxn03536_agri_c0_agri_c upper bound [fraction_reaction] + ATP0 [agri_c] + Adenosyl cobinamide0 [agri_c] => H+0 [agri_c] + ADP0 [agri_c] + Adenosyl cobinamide phosphate0 [agri_c] | several | 2.7.1.156 | - | -
chorismate pyruvate-lyase (4-hydroxybenzoate-forming) | 0.01 agri_rxn00966_agri_c0_agri_c lower bound [fraction_reaction] + Chorismate0 [agri_c] => Pyruvate0 [agri_c] + 4-Hydroxybenzoate0 [agri_c] | several | 4.1.3.40 | - | -

Subsystem: Cofactor and Prosthetic Group Biosynthesis